pyrimidine ribonucleosides salvage II in an organism or community that the file does not name
Subsystem of GCA_014131695.1 (dienerlab/2026_strain_course), a genome-scale metabolic model of an organism or community that the file does not name. It holds 5 reactions and 2 genes.

- H2O + H+ + Cytidine → NH3 + Uridine in the cytosol. Cytidine aminohydrolase (EC 3.5.4.5), no gene assigned.
- H2O + Uridine ⇌ Uracil + D-Ribose in the cytosol. Uridine ribohydrolase (EC 3.2.2.3), encoded by CP036346_1_1841 or CP036346_1_2669.
- H2O + Uridine ⇌ Uracil + beta-D-Ribofuranose in the cytosol. Uridine ribohydrolase (EC 3.2.2.3), encoded by CP036346_1_1841 or CP036346_1_2669.
- H2O + H+ + Deoxycytidine → NH3 + Deoxyuridine in the cytosol. Deoxycytidine aminohydrolase (EC 3.5.4.5), no gene assigned.
- H2O + H+ + 5'-Deoxy-5-fluorocytidine → NH3 + Doxifluridine in the cytosol. 5'-deoxy-5-fluorocytidine aminohydrolase (EC 3.5.4.5), no gene assigned.

Genes: CP036346_1_1841, CP036346_1_2669